One subsystem of 161899.3 (emmamglass/ProbioticsAndWomensHealth), a genome-scale metabolic model of Corynebacterium singulare: 3 reactions and 1 gene.
The model file names no subsystems; reactions are grouped by the subsystem or pathway that their identifiers have in BiGG, VMH, KEGG or MetaCyc, so a group may be only a fragment of its pathway.
Identifiers like csx:CSING_11000 are KEGG genes, often of other species, which seem to stand in for this genome's matching genes.

- 2 Geranylgeranyl diphosphate -> PPi + H+ + Prephytoene diphosphate in the cytosol. Prephytoene-Diphosphate Synthase (EC 2.5.1.32, 2.5.1.99), encoded by csx:CSING_11000.
- Prephytoene diphosphate <-> 15-cis-Phytoene + PPi + H+ in the cytosol. Prephytoene-Diphosphate Synthase (EC 2.5.1.32), encoded by csx:CSING_11000.
- Prephytoene diphosphate <-> Phytoene + PPi + H+ in the cytosol. PSase (EC 2.5.1.32), encoded by csx:CSING_11000.

Subsystem: Carotenoid biosynthesis